AGORA2 Desulfitobacterium hafniense DCB 2: Glycerophospholipid metabolism
Organism: Desulfitobacterium hafniense DCB 2
157 reactions and 17 genes.

1. anteisoheptadecanoyl-UDP-glucosyltransferase (monoglucosyl)
   1,2-Dianteisoheptadecanoyl-sn-glycerol + UDPglucose <-> H+ + Monoglucosyl-1,2 dianteisoheptadecanoylglycerol + UDP  (cytosol)
   Genes: DHAF_RS15875 or DHAF_RS21870

2. anteisoheptadecanoyl-UDP-glucosyltransferase (diglucosyl)
   Monoglucosyl-1,2 dianteisoheptadecanoylglycerol + UDPglucose <-> Diglucosyl-1,2 dianteisoheptadecanoylglycerol + H+ + UDP  (cytosol)
   Genes: DHAF_RS15875 or DHAF_RS21870

3. anteisopentadecanoyl-UDP-glucosyltransferase (monoglucosyl)
   1,2-Dianteisopentadecanoyl-sn-glycerol + UDPglucose <-> H+ + Monoglucosyl-1,2 dianteisopentadecanoylglycerol + UDP  (cytosol)
   Genes: DHAF_RS21870 or DHAF_RS15875

4. anteisopentadecanoyl-UDP-glucosyltransferase (diglucosyl)
   Monoglucosyl-1,2 dianteisopentadecanoylglycerol + UDPglucose <-> Diglucosyl-1,2 dianteisopentadecanoylglycerol + H+ + UDP  (cytosol)
   Genes: DHAF_RS21870 or DHAF_RS15875

5. myristoyl-cardiolipin synthase, EC 2.7.8.-
   2 Phosphatidylglycerol (ditetradecanoyl, n-C14:0) <-> cardiolipin (tetratetradecanoyl, n-C14:0) + Glycerol  (cytosol)
   Genes: DHAF_RS06470 or DHAF_RS14195

6. palmitoyl-cardiolipin synthase, EC 2.7.8.-
   2 Phosphatidylglycerol (dihexadecanoyl, n-C16:0) <-> cardiolipin (tetrahexadecanoyl, n-C16:0) + Glycerol  (cytosol)
   Genes: DHAF_RS14195 or DHAF_RS06470

7. stearoyl-cardiolipin synthase, EC 2.7.8.-
   2 Phosphatidylglycerol (dioctadecanoyl, n-C18:0) <-> cardiolipin (tetraoctadecanoyl, n-C18:0) + Glycerol  (cytosol)
   Genes: DHAF_RS06470 or DHAF_RS14195

8. anteisopentadecanoyl-cardiolipin synthase, EC 2.7.8.-
   2 Phosphatidylglycerol (12-methyl-tetradecanoyl, anteiso-C15) <-> cardiolipin (12-methyl-tetradecanoyl, anteiso-C15) + Glycerol  (cytosol)
   Genes: DHAF_RS14195 or DHAF_RS06470

9. anteisoheptadecanoyl-cardiolipin synthase, EC 2.7.8.-
   2 Phosphatidylglycerol (14-methyl-hexadecanoyl, anteiso-C17) <-> cardiolipin (14-methyl-hexadecanoyl, anteiso-C17) + Glycerol  (cytosol)
   Genes: DHAF_RS14195 or DHAF_RS06470

10. isotetradecanoyl-cardiolipin synthase, EC 2.7.8.-
   2 Phosphatidylglycerol (12-methyltridecanoyl, iso-C14) <-> cardiolipin (12-methyl-tridecanoyl, iso-C14) + Glycerol  (cytosol)
   Genes: DHAF_RS06470 or DHAF_RS14195

11. isopentadecanoyl-cardiolipin synthase, EC 2.7.8.-
   2 Phosphatidylglycerol (13-methyltetradecanoyl, iso-C15) <-> cardiolipin (13-methyl-tetradecanoyl, iso-C15) + Glycerol  (cytosol)
   Genes: DHAF_RS06470 or DHAF_RS14195

12. isohexadecanoyl-cardiolipin synthase, EC 2.7.8.-
   2 Phosphatidylglycerol (14-methylpentadecanoyl, iso-C16) <-> cardiolipin (14-methyl-pentadecanoyl, iso-C16) + Glycerol  (cytosol)
   Genes: DHAF_RS06470 or DHAF_RS14195

13. isoheptadecanoyl-cardiolipin synthase, EC 2.7.8.-
   2 Phosphatidylglycerol (15-methyl-hexadecanoyl, iso-C17) <-> cardiolipin (15-methyl-hexadecanoyl, iso-C17) + Glycerol  (cytosol)
   Genes: DHAF_RS14195 or DHAF_RS06470

14. Glycerol Kinase, EC 2.7.1.30
   ATP + Glycerol -> ADP + Glycerol 3-phosphate + H+  (cytosol)
   Genes: DHAF_RS23350

15. glycerol-3-phosphate acyltransferase (C12:0), EC 2.3.1.15
   Dodecanoyl-ACP (n-C12:0ACP) + Glycerol 3-phosphate -> 1-acyl-sn-glycerol 3-phosphate(2-) + acyl carrier protein  (cytosol)
   Genes: (DHAF_RS16870 or DHAF_RS11825) and DHAF_RS19090

16. 1-tetradecanoyl-sn-glycerol 3-phosphate O-acyltransferase (n-C12:0), EC 2.3.1.51
   1-acyl-sn-glycerol 3-phosphate(2-) + Dodecanoyl-ACP (n-C12:0ACP) -> acyl carrier protein + 1,2-didodecanoyl-sn-glycerol 3-phosphate  (cytosol)
   Genes: DHAF_RS16900

17. CDP-diacylglycerol synthetase (n-C12:0), EC 2.7.7.41
   CTP + H+ + 1,2-didodecanoyl-sn-glycerol 3-phosphate -> CDP-1,2-didodecanoylglycerol + Diphosphate  (cytosol)
   Genes: DHAF_RS18490

18. Phosphatidylglycerol synthase (n-C12:0), EC 2.7.8.5
   CDP-1,2-didodecanoylglycerol + Glycerol 3-phosphate -> CMP + H+ + Phosphatidylglycerophosphate (didodecanoyl, n-C12:0)  (cytosol)
   Genes: DHAF_RS15570

19. Phosphatidylserine syntase (n-C12:0), EC 2.7.8.8
   CDP-1,2-didodecanoylglycerol + L-serine -> CMP + H+ + phosphatidylserine (didodecanoyl, n-C12:0)  (cytosol)
   Genes: DHAF_RS15110

20. Phosphatidylserine decarboxylase (n-C12:0), EC 4.1.1.65
   H+ + phosphatidylserine (didodecanoyl, n-C12:0) -> CO2 + phosphatidylethanolamine (didodecanoyl, n-C12:0)  (cytosol)
   Genes: DHAF_RS17655

21. Lysophospholipase L1 (2-acylglycerophosphotidate, n-C12:0), EC 3.1.1.5
   1-acyl-sn-glycerol 3-phosphate(2-) + H2O -> laurate + Glycerol 3-phosphate + H+  (cytosol)
   Genes: DHAF_RS01950

22. glycerol-3-phosphate acyltransferase (C14:0), EC 2.3.1.15
   Glycerol 3-phosphate + Myristoyl-ACP (n-C14:0ACP) -> 1-tetradecanoyl-sn-glycerol 3-phosphate + acyl carrier protein  (cytosol)
   Genes: DHAF_RS19090 and (DHAF_RS16870 or DHAF_RS11825)

23. myristoyl-1-acylglycerol-3-phosphate O-acyltransferase, EC 2.3.1.51
   1-tetradecanoyl-sn-glycerol 3-phosphate + Tetradecanoyl-CoA (n-C14:0CoA) -> CoA + 1,2-ditetradecanoyl-sn-glycerol 3-phosphate  (cytosol)
   Genes: DHAF_RS16900

24. CDP-diacylglycerol synthetase (n-C14:0), EC 2.7.7.41
   CTP + H+ + 1,2-ditetradecanoyl-sn-glycerol 3-phosphate -> CDP-1,2-ditetradecanoylglycerol + Diphosphate  (cytosol)
   Genes: DHAF_RS18490

25. Phosphatidylglycerol synthase (n-C14:0), EC 2.7.8.5
   CDP-1,2-ditetradecanoylglycerol + Glycerol 3-phosphate -> CMP + H+ + Phosphatidylglycerophosphate (ditetradecanoyl, n-C14:0)  (cytosol)
   Genes: DHAF_RS15570

26. Phosphatidylserine syntase (n-C14:0), EC 2.7.8.8
   CDP-1,2-ditetradecanoylglycerol + L-serine -> CMP + H+ + phosphatidylserine (ditetradecanoyl, n-C14:0)  (cytosol)
   Genes: DHAF_RS15110

27. Phosphatidylserine decarboxylase (n-C14:0), EC 4.1.1.65
   H+ + phosphatidylserine (ditetradecanoyl, n-C14:0) -> CO2 + phosphatidylethanolamine (ditetradecanoyl, n-C14:0)  (cytosol)
   Genes: DHAF_RS17655

28. 1-tetradecanoyl-sn-glycerol 3-phosphate O-acyltransferase (n-C14:0), EC 2.3.1.51
   1-tetradecanoyl-sn-glycerol 3-phosphate + Myristoyl-ACP (n-C14:0ACP) -> acyl carrier protein + 1,2-ditetradecanoyl-sn-glycerol 3-phosphate  (cytosol)
   Genes: DHAF_RS16900

29. Lysophospholipase L1 (2-acylglycerophosphotidate, n-C14:0), EC 3.1.1.5
   1-tetradecanoyl-sn-glycerol 3-phosphate + H2O -> Glycerol 3-phosphate + H+ + tetradecanoate (n-C14:0)  (cytosol)
   Genes: DHAF_RS01950

30. glycerol-3-phosphate acyltransferase (C14:1), EC 2.3.1.15
   Glycerol 3-phosphate + cis-tetradec-7-enoyl-[acyl-carrier protein] (n-C14:1) -> 1-tetradec-7-enoyl-sn-glycerol 3-phosphate + acyl carrier protein  (cytosol)
   Genes: (DHAF_RS11825 or DHAF_RS16870) and DHAF_RS19090

31. 1-tetradec-7-enoyl-sn-glycerol 3-phosphate O-acyltransferase (n-C14:1), EC 2.3.1.51
   1-tetradec-7-enoyl-sn-glycerol 3-phosphate + cis-tetradec-7-enoyl-[acyl-carrier protein] (n-C14:1) -> acyl carrier protein + 1,2-ditetradec-7-enoyl-sn-glycerol 3-phosphate  (cytosol)
   Genes: DHAF_RS16900

32. CDP-diacylglycerol synthetase (n-C14:1), EC 2.7.7.41
   CTP + H+ + 1,2-ditetradec-7-enoyl-sn-glycerol 3-phosphate -> CDP-1,2-ditetradec-7-enoylglycerol + Diphosphate  (cytosol)
   Genes: DHAF_RS18490

33. Phosphatidylglycerol synthase (n-C14:1), EC 2.7.8.5
   CDP-1,2-ditetradec-7-enoylglycerol + Glycerol 3-phosphate -> CMP + H+ + Phosphatidylglycerophosphate (ditetradec-7-enoyl, n-C14:1)  (cytosol)
   Genes: DHAF_RS15570

34. Phosphatidylserine syntase (n-C14:1), EC 2.7.8.8
   CDP-1,2-ditetradec-7-enoylglycerol + L-serine -> CMP + H+ + phosphatidylserine (ditetradec-7-enoyl, n-C14:1)  (cytosol)
   Genes: DHAF_RS15110

35. Phosphatidylserine decarboxylase (n-C14:1), EC 4.1.1.65
   H+ + phosphatidylserine (ditetradec-7-enoyl, n-C14:1) -> CO2 + phosphatidylethanolamine (ditetradec-7-enoyl, n-C14:1)  (cytosol)
   Genes: DHAF_RS17655

36. Lysophospholipase L1 (2-acylglycerophosphotidate, n-C14:1), EC 3.1.1.5
   1-tetradec-7-enoyl-sn-glycerol 3-phosphate + H2O -> Glycerol 3-phosphate + H+ + tetradecenoate (n-C14:1)  (cytosol)
   Genes: DHAF_RS01950

37. glycerol-3-phosphate acyltransferase (C16:0), EC 2.3.1.15
   Glycerol 3-phosphate + Palmitoyl-ACP (n-C16:0ACP) -> 1-hexadecanoyl-sn-glycerol 3-phosphate + acyl carrier protein  (cytosol)
   Genes: (DHAF_RS11825 or DHAF_RS16870) and DHAF_RS19090

38. palmitoyl-1-acylglycerol-3-phosphate O-acyltransferase, EC 2.3.1.51
   1-hexadecanoyl-sn-glycerol 3-phosphate + Palmitoyl-CoA (n-C16:0CoA) -> CoA + 1,2-dihexadecanoyl-sn-glycerol 3-phosphate  (cytosol)
   Genes: DHAF_RS16900

39. CDP-diacylglycerol synthetase (n-C16:0), EC 2.7.7.41
   CTP + H+ + 1,2-dihexadecanoyl-sn-glycerol 3-phosphate -> CDP-1,2-dihexadecanoylglycerol + Diphosphate  (cytosol)
   Genes: DHAF_RS18490

40. Phosphatidylglycerol synthase (n-C16:0), EC 2.7.8.5
   CDP-1,2-dihexadecanoylglycerol + Glycerol 3-phosphate -> CMP + H+ + Phosphatidylglycerophosphate (dihexadecanoyl, n-C16:0)  (cytosol)
   Genes: DHAF_RS15570

41. Phosphatidylserine syntase (n-C16:0), EC 2.7.8.8
   CDP-1,2-dihexadecanoylglycerol + L-serine -> CMP + H+ + phosphatidylserine (dihexadecanoyl, n-C16:0)  (cytosol)
   Genes: DHAF_RS15110

42. Phosphatidylserine decarboxylase (n-C16:0), EC 4.1.1.65
   H+ + phosphatidylserine (dihexadecanoyl, n-C16:0) -> CO2 + phosphatidylethanolamine (dihexadecanoyl, n-C16:0)  (cytosol)
   Genes: DHAF_RS17655

43. 1-hexadecanoyl-sn-glycerol 3-phosphate O-acyltransferase (n-C16:0), EC 2.3.1.51
   1-hexadecanoyl-sn-glycerol 3-phosphate + Palmitoyl-ACP (n-C16:0ACP) -> acyl carrier protein + 1,2-dihexadecanoyl-sn-glycerol 3-phosphate  (cytosol)
   Genes: DHAF_RS16900

44. Lysophospholipase L1 (2-acylglycerophosphotidate, n-C16:0), EC 3.1.1.5
   1-hexadecanoyl-sn-glycerol 3-phosphate + H2O -> Glycerol 3-phosphate + H+ + Hexadecanoate (n-C16:0)  (cytosol)
   Genes: DHAF_RS01950

45. glycerol-3-phosphate acyltransferase (C16:1), EC 2.3.1.15
   Glycerol 3-phosphate + cis-hexadec-9-enoyl-[acyl-carrier protein] (n-C16:1) -> 1-hexadec-9-enoyl-sn-glycerol 3-phosphate + acyl carrier protein  (cytosol)
   Genes: DHAF_RS19090 and (DHAF_RS11825 or DHAF_RS16870)

46. 1-hexadec-7-enoyl-sn-glycerol 3-phosphate O-acyltransferase (n-C16:1), EC 2.3.1.51
   1-hexadec-9-enoyl-sn-glycerol 3-phosphate + cis-hexadec-9-enoyl-[acyl-carrier protein] (n-C16:1) -> acyl carrier protein + 1,2-dihexadec-9-enoyl-sn-glycerol 3-phosphate  (cytosol)
   Genes: DHAF_RS16900

47. CDP-diacylglycerol synthetase (n-C16:1), EC 2.7.7.41
   CTP + H+ + 1,2-dihexadec-9-enoyl-sn-glycerol 3-phosphate -> CDP-1,2-dihexadec-9-enoylglycerol + Diphosphate  (cytosol)
   Genes: DHAF_RS18490

48. Phosphatidylglycerol synthase (n-C16:1), EC 2.7.8.5
   CDP-1,2-dihexadec-9-enoylglycerol + Glycerol 3-phosphate -> CMP + H+ + Phosphatidylglycerophosphate (dihexadec-9-enoyl, n-C16:1)  (cytosol)
   Genes: DHAF_RS15570

49. Phosphatidylserine syntase (n-C16:1), EC 2.7.8.8
   CDP-1,2-dihexadec-9-enoylglycerol + L-serine -> CMP + H+ + phosphatidylserine (dihexadec-9-enoyl, n-C16:1)  (cytosol)
   Genes: DHAF_RS15110

50. Phosphatidylserine decarboxylase (n-C16:1), EC 4.1.1.65
   H+ + phosphatidylserine (dihexadec-9-enoyl, n-C16:1) -> CO2 + phosphatidylethanolamine (dihexadec-9enoyl, n-C16:1)  (cytosol)
   Genes: DHAF_RS17655

51. Lysophospholipase L1 (2-acylglycerophosphotidate, n-C16:1), EC 3.1.1.5
   1-hexadec-9-enoyl-sn-glycerol 3-phosphate + H2O -> Glycerol 3-phosphate + H+ + Hexadecenoate (n-C16:1)  (cytosol)
   Genes: DHAF_RS01950

52. glycerol-3-phosphate acyltransferase (C18:0), EC 2.3.1.15
   Glycerol 3-phosphate + Octadecanoyl-ACP (n-C18:0ACP) -> 1-octadecanoyl-sn-glycerol 3-phosphate + acyl carrier protein  (cytosol)
   Genes: DHAF_RS19090 and (DHAF_RS11825 or DHAF_RS16870)

53. stearoyl-1-acylglycerol-3-phosphate O-acyltransferase, EC 2.3.1.51
   1-octadecanoyl-sn-glycerol 3-phosphate + Stearoyl-CoA (n-C18:0CoA) -> CoA + 1,2-dioctadecanoyl-sn-glycerol 3-phosphate  (cytosol)
   Genes: DHAF_RS16900

54. CDP-diacylglycerol synthetase (n-C18:0), EC 2.7.7.41
   CTP + H+ + 1,2-dioctadecanoyl-sn-glycerol 3-phosphate -> CDP-1,2-dioctadecanoylglycerol + Diphosphate  (cytosol)
   Genes: DHAF_RS18490

55. Phosphatidylglycerol synthase (n-C18:0), EC 2.7.8.5
   CDP-1,2-dioctadecanoylglycerol + Glycerol 3-phosphate -> CMP + H+ + Phosphatidylglycerophosphate (dioctadecanoyl, n-C18:0)  (cytosol)
   Genes: DHAF_RS15570

56. phosphatidylglycerol phosphate phosphatase (n-C18:0), EC 3.1.3.27
   H2O + Phosphatidylglycerophosphate (dioctadecanoyl, n-C18:0) -> Phosphatidylglycerol (dioctadecanoyl, n-C18:0) + phosphate  (cytosol)

57. Phosphatidylserine syntase (n-C18:0), EC 2.7.8.8
   CDP-1,2-dioctadecanoylglycerol + L-serine -> CMP + H+ + phosphatidylserine (dioctadecanoyl, n-C18:0)  (cytosol)
   Genes: DHAF_RS15110

58. Phosphatidylserine decarboxylase (n-C18:0), EC 4.1.1.65
   H+ + phosphatidylserine (dioctadecanoyl, n-C18:0) -> CO2 + phosphatidylethanolamine (dioctadecanoyl, n-C18:0)  (cytosol)
   Genes: DHAF_RS17655

59. 1-octadecanoyl-sn-glycerol 3-phosphate O-acyltransferase (n-C18:0), EC 2.3.1.51
   1-octadecanoyl-sn-glycerol 3-phosphate + Octadecanoyl-ACP (n-C18:0ACP) -> acyl carrier protein + 1,2-dioctadecanoyl-sn-glycerol 3-phosphate  (cytosol)
   Genes: DHAF_RS16900

60. Lysophospholipase L1 (2-acylglycerophosphotidate, n-C18:0), EC 3.1.1.5
   1-octadecanoyl-sn-glycerol 3-phosphate + H2O -> Glycerol 3-phosphate + H+ + octadecanoate (n-C18:0)  (cytosol)
   Genes: DHAF_RS01950

61. glycerol-3-phosphate acyltransferase (C18:1), EC 2.3.1.15
   Glycerol 3-phosphate + cis-octadec-11-enoyl-[acyl-carrier protein] (n-C18:1) -> 1-octadec-11-enoyl-sn-glycerol 3-phosphate + acyl carrier protein  (cytosol)
   Genes: (DHAF_RS16870 or DHAF_RS11825) and DHAF_RS19090

62. 1-octadec-7-enoyl-sn-glycerol 3-phosphate O-acyltransferase (n-C18:1), EC 2.3.1.51
   1-octadec-11-enoyl-sn-glycerol 3-phosphate + cis-octadec-11-enoyl-[acyl-carrier protein] (n-C18:1) -> acyl carrier protein + 1,2-dioctadec-11-enoyl-sn-glycerol 3-phosphate  (cytosol)
   Genes: DHAF_RS16900

63. CDP-diacylglycerol synthetase (n-C18:1), EC 2.7.7.41
   CTP + H+ + 1,2-dioctadec-11-enoyl-sn-glycerol 3-phosphate -> CDP-1,2-dioctadec-11-enoylglycerol + Diphosphate  (cytosol)
   Genes: DHAF_RS18490

64. Phosphatidylglycerol synthase (n-C18:1), EC 2.7.8.5
   CDP-1,2-dioctadec-11-enoylglycerol + Glycerol 3-phosphate -> CMP + H+ + Phosphatidylglycerophosphate (dioctadec-11-enoyl, n-C18:1)  (cytosol)
   Genes: DHAF_RS15570

65. Phosphatidylserine syntase (n-C18:1), EC 2.7.8.8
   CDP-1,2-dioctadec-11-enoylglycerol + L-serine -> CMP + H+ + phosphatidylserine (dioctadec-11-enoyl, n-C18:1)  (cytosol)
   Genes: DHAF_RS15110

66. Phosphatidylserine decarboxylase (n-C18:1), EC 4.1.1.65
   H+ + phosphatidylserine (dioctadec-11-enoyl, n-C18:1) -> CO2 + phosphatidylethanolamine (dioctadec-11-enoyl, n-C18:1)  (cytosol)
   Genes: DHAF_RS17655

67. Lysophospholipase L1 (2-acylglycerophosphotidate, n-C18:1), EC 3.1.1.5
   1-octadec-11-enoyl-sn-glycerol 3-phosphate + H2O -> Glycerol 3-phosphate + H+ + octadecenoate (n-C18:1)  (cytosol)
   Genes: DHAF_RS01950

68. anteisopentadecanoyl-glycerol-3-phosphate O-acyltransferase, EC 2.3.1.15
   fa4coa,Anteiso-C15:0 CoA Anteisopentadecanoyl-CoA + Glycerol 3-phosphate + H+ -> 1-anteisopentadecanoyl-sn-glycerol 3-phosphate (12-methyl-tetradecanoyl, anteiso-C15) + CoA  (cytosol)
   Genes: DHAF_RS19090 and (DHAF_RS11825 or DHAF_RS16870)

69. anteisopentadecanoyl-1-acylglycerol-3-phosphate O-acyltransferase, EC 2.3.1.51
   1-anteisopentadecanoyl-sn-glycerol 3-phosphate (12-methyl-tetradecanoyl, anteiso-C15) + fa4coa,Anteiso-C15:0 CoA Anteisopentadecanoyl-CoA -> CoA + H+ + 1,2-dianteisopentadecanoyl-sn-glycerol 3-phosphate (12-methyl-tetradecanoyl, anteiso-C15)  (cytosol)
   Genes: DHAF_RS16900

70. anteisopentadecanoyl-phosphatidate cytidylyltransferase, EC 2.7.7.41
   CTP + H+ + 1,2-dianteisopentadecanoyl-sn-glycerol 3-phosphate (12-methyl-tetradecanoyl, anteiso-C15) -> CDP-1,2-dianteisopentadecanoylglycerol (12-methyl-tetradecanoyl, anteiso-C15) + Diphosphate  (cytosol)
   Genes: DHAF_RS18490

71. anteisopentadecanoyl-CDPdiacylglycerolsn-glycerol-3-phosphate 3-phosphatidyltransferase, EC 2.7.8.5
   CDP-1,2-dianteisopentadecanoylglycerol (12-methyl-tetradecanoyl, anteiso-C15) + Glycerol 3-phosphate -> CMP + H+ + Phosphatidylglycerophosphate (12-methyl-tetradecanoyl, anteiso-C15)  (cytosol)
   Genes: DHAF_RS15570

72. anteisopentadecanoyl-CDPdiacylglycerol-serine O-phosphatidyltransferase, EC 2.7.8.8
   CDP-1,2-dianteisopentadecanoylglycerol (12-methyl-tetradecanoyl, anteiso-C15) + L-serine -> CMP + H+ + Phosphatidylserine (12-methyl-tetradecanoyl, anteiso-C15)  (cytosol)
   Genes: DHAF_RS15110

73. anteisopentadecanoyl-phosphatidylserine decarboxylase, EC 4.1.1.65
   H+ + Phosphatidylserine (12-methyl-tetradecanoyl, anteiso-C15) -> CO2 + Phosphatidylethanolamine (12-methyl-tetradecanoyl, anteiso-C15)  (cytosol)
   Genes: DHAF_RS17655

74. anteisoheptadecanoyl-glycerol-3-phosphate O-acyltransferase, EC 2.3.1.15
   fa12coa,Anteiso-C17:0 CoA Anteisoheptadecanoyl-CoA + Glycerol 3-phosphate -> 1-anteisoheptadecanoyl-sn-glycerol 3-phosphate (14-methyl-hexadecanoyl, anteiso-C17) + CoA  (cytosol)
   Genes: DHAF_RS19090 and (DHAF_RS16870 or DHAF_RS11825)

75. anteisoheptadecanoyl-1-acylglycerol-3-phosphate O-acyltransferase, EC 2.3.1.51
   1-anteisoheptadecanoyl-sn-glycerol 3-phosphate (14-methyl-hexadecanoyl, anteiso-C17) + fa12coa,Anteiso-C17:0 CoA Anteisoheptadecanoyl-CoA -> CoA + 1,2-dianteisoheptadecanoyl-sn-glycerol 3-phosphate (14-methyl-hexadecanoyl, anteiso-C17)  (cytosol)
   Genes: DHAF_RS16900

76. anteisoheptadecanoyl-phosphatidate cytidylyltransferase, EC 2.7.7.41
   CTP + H+ + 1,2-dianteisoheptadecanoyl-sn-glycerol 3-phosphate (14-methyl-hexadecanoyl, anteiso-C17) -> CDP-1,2-dianteisoheptadecanoylglycerol (14-methyl-hexadecanoyl, anteiso-C17) + Diphosphate  (cytosol)
   Genes: DHAF_RS18490

77. anteisoheptadecanoyl-CDPdiacylglycerolsn-glycerol-3-phosphate 3-phosphatidyltransferase, EC 2.7.8.5
   CDP-1,2-dianteisoheptadecanoylglycerol (14-methyl-hexadecanoyl, anteiso-C17) + Glycerol 3-phosphate -> CMP + H+ + Phosphatidylglycerophosphate (14-methyl-hexadecanoyl, anteiso-C17)  (cytosol)
   Genes: DHAF_RS15570

78. anteisoheptadecanoyl-Phosphatidylglycerophosphate phosphohydrolase, EC 3.1.3.27
   H2O + Phosphatidylglycerophosphate (14-methyl-hexadecanoyl, anteiso-C17) -> Phosphatidylglycerol (14-methyl-hexadecanoyl, anteiso-C17) + phosphate  (cytosol)

79. anteisoheptadecanoyl-CDPdiacylglycerol-serine O-phosphatidyltransferase, EC 2.7.8.8
   CDP-1,2-dianteisoheptadecanoylglycerol (14-methyl-hexadecanoyl, anteiso-C17) + L-serine -> CMP + H+ + Phosphatidylserine (14-methyl-hexadecanoyl, anteiso-C17)  (cytosol)
   Genes: DHAF_RS15110

80. anteisoheptadecanoyl-phosphatidylserine decarboxylase, EC 4.1.1.65
   H+ + Phosphatidylserine (14-methyl-hexadecanoyl, anteiso-C17) -> CO2 + Phosphatidylethanolamine (14-methyl-hexadecanoyl, anteiso-C17)  (cytosol)
   Genes: DHAF_RS17655

81. isotetradecanoyl-glycerol-3-phosphate O-acyltransferase, EC 2.3.1.15
   Glycerol 3-phosphate + H+ + fa1coa,Iso-C14:0 CoA Isotetradecanoyl-CoA -> 1-isotetradecanoyl-sn-glycerol 3-phosphate (12-methyl-tridecanoyl, iso-C14) + CoA  (cytosol)
   Genes: (DHAF_RS11825 or DHAF_RS16870) and DHAF_RS19090

82. isotetradecanoyl-1-acylglycerol-3-phosphate O-acyltransferase, EC 2.3.1.51
   1-isotetradecanoyl-sn-glycerol 3-phosphate (12-methyl-tridecanoyl, iso-C14) + fa1coa,Iso-C14:0 CoA Isotetradecanoyl-CoA -> CoA + H+ + 1,2-diisotetradecanoyl-sn-glycerol 3-phosphate (12-methyl-tridecanoyl, iso-C14)  (cytosol)
   Genes: DHAF_RS16900

83. isotetradecanoyl-phosphatidate cytidylyltransferase, EC 2.7.7.41
   CTP + H+ + 1,2-diisotetradecanoyl-sn-glycerol 3-phosphate (12-methyl-tridecanoyl, iso-C14) -> CDP-1,2-diisotetradecanoylglycerol (12-methyl-tridecanoyl, iso-C14) + Diphosphate  (cytosol)
   Genes: DHAF_RS18490

84. isotetradecanoyl-CDPdiacylglycerolsn-glycerol-3-phosphate 3-phosphatidyltransferase, EC 2.7.8.5
   CDP-1,2-diisotetradecanoylglycerol (12-methyl-tridecanoyl, iso-C14) + Glycerol 3-phosphate -> CMP + H+ + Phosphatidylglycerophosphate (12-methyltridecanoyl, iso-C14)  (cytosol)
   Genes: DHAF_RS15570

85. isotetradecanoyl-CDPdiacylglycerol-serine O-phosphatidyltransferase, EC 2.7.8.8
   CDP-1,2-diisotetradecanoylglycerol (12-methyl-tridecanoyl, iso-C14) + L-serine -> CMP + H+ + Phosphatidylserine (12-methyl-tridecanoyl, iso-C14)  (cytosol)
   Genes: DHAF_RS15110

86. isotetradecanoyl-phosphatidylserine decarboxylase, EC 4.1.1.65
   H+ + Phosphatidylserine (12-methyl-tridecanoyl, iso-C14) -> CO2 + Phosphatidylethanolamine (12-methyl-tridecanoyl, iso-C14)  (cytosol)
   Genes: DHAF_RS17655

87. isopentadecanoyl-glycerol-3-phosphate O-acyltransferase, EC 2.3.1.15
   Glycerol 3-phosphate + H+ + fa3coa,Iso-C15:0 CoA Isopentadecanoyl-CoA -> 1-isopentadecanoyl-sn-glycerol 3-phosphate (13-methyl-tetradecanoyl, iso-C15) + CoA  (cytosol)
   Genes: DHAF_RS19090 and (DHAF_RS16870 or DHAF_RS11825)

88. isopentadecanoyl-1-acylglycerol-3-phosphate O-acyltransferase, EC 2.3.1.51
   1-isopentadecanoyl-sn-glycerol 3-phosphate (13-methyl-tetradecanoyl, iso-C15) + fa3coa,Iso-C15:0 CoA Isopentadecanoyl-CoA -> CoA + H+ + 1,2-diisopentadecanoyl-sn-glycerol 3-phosphate (13-methyl-tetradecanoyl, iso-C15)  (cytosol)
   Genes: DHAF_RS16900

89. isopentadecanoyl-phosphatidate cytidylyltransferase, EC 2.7.7.41
   CTP + H+ + 1,2-diisopentadecanoyl-sn-glycerol 3-phosphate (13-methyl-tetradecanoyl, iso-C15) -> CDP-1,2-diisopentadecanoylglycerol (13-methyl-tetradecanoyl, iso-C15) + Diphosphate  (cytosol)
   Genes: DHAF_RS18490

90. isopentadecanoyl-CDPdiacylglycerolsn-glycerol-3-phosphate 3-phosphatidyltransferase, EC 2.7.8.5
   CDP-1,2-diisopentadecanoylglycerol (13-methyl-tetradecanoyl, iso-C15) + Glycerol 3-phosphate -> CMP + H+ + Phosphatidylglycerophosphate (13-methyltetradecanoyl, iso-C15)  (cytosol)
   Genes: DHAF_RS15570

91. isopentadecanoyl-CDPdiacylglycerol-serine O-phosphatidyltransferase, EC 2.7.8.8
   CDP-1,2-diisopentadecanoylglycerol (13-methyl-tetradecanoyl, iso-C15) + L-serine -> CMP + H+ + Phosphatidylserine (13-methyl-tetradecanoyl, iso-C15)  (cytosol)
   Genes: DHAF_RS15110

92. isopentadecanoyl-phosphatidylserine decarboxylase, EC 4.1.1.65
   H+ + Phosphatidylserine (13-methyl-tetradecanoyl, iso-C15) -> CO2 + Phosphatidylethanolamine (13-methyl-tetradecanoyl, iso-C15)  (cytosol)
   Genes: DHAF_RS17655

93. isohexadecanoyl-glycerol-3-phosphate O-acyltransferase, EC 2.3.1.15
   Glycerol 3-phosphate + H+ + fa6coa,Iso-C16:0 CoA Isohexadecanoyl-CoA -> 1-isohexadecanoyl-sn-glycerol 3-phosphate (14-methyl-pentadecanoyl, iso-C16) + CoA  (cytosol)
   Genes: DHAF_RS19090 and (DHAF_RS16870 or DHAF_RS11825)

94. isohexadecanoyl-1-acylglycerol-3-phosphate O-acyltransferase, EC 2.3.1.51
   1-isohexadecanoyl-sn-glycerol 3-phosphate (14-methyl-pentadecanoyl, iso-C16) + fa6coa,Iso-C16:0 CoA Isohexadecanoyl-CoA -> CoA + H+ + 1,2-diisohexadecanoyl-sn-glycerol 3-phosphate (14-methyl-pentadecanoyl, iso-C16)  (cytosol)
   Genes: DHAF_RS16900

95. isohexadecanoyl-phosphatidate cytidylyltransferase, EC 2.7.7.41
   CTP + H+ + 1,2-diisohexadecanoyl-sn-glycerol 3-phosphate (14-methyl-pentadecanoyl, iso-C16) -> CDP-1,2-diisohexadecanoylglycerol (14-methyl-pentadecanoyl, iso-C16) + Diphosphate  (cytosol)
   Genes: DHAF_RS18490

96. isohexadecanoyl-CDPdiacylglycerolsn-glycerol-3-phosphate 3-phosphatidyltransferase, EC 2.7.8.5
   CDP-1,2-diisohexadecanoylglycerol (14-methyl-pentadecanoyl, iso-C16) + Glycerol 3-phosphate -> CMP + H+ + Phosphatidylglycerophosphate (14-methylpentadecanoyl, iso-C16)  (cytosol)
   Genes: DHAF_RS15570

97. isohexadecanoyl-CDPdiacylglycerol-serine O-phosphatidyltransferase, EC 2.7.8.8
   CDP-1,2-diisohexadecanoylglycerol (14-methyl-pentadecanoyl, iso-C16) + L-serine -> CMP + H+ + Phosphatidylserine (14-methyl-pentadecanoyl, iso-C16)  (cytosol)
   Genes: DHAF_RS15110

98. isohexadecanoyl-phosphatidylserine decarboxylase, EC 4.1.1.65
   H+ + Phosphatidylserine (14-methyl-pentadecanoyl, iso-C16) -> CO2 + Phosphatidylethanolamine (14-methyl-pentadecanoyl, iso-C16)  (cytosol)
   Genes: DHAF_RS17655

99. isoheptadecanoyl-glycerol-3-phosphate O-acyltransferase, EC 2.3.1.15
   Glycerol 3-phosphate + fa11coa, Iso-C17:0 CoA Isoheptadecanoyl-CoA -> 1-isoheptadecanoyl-sn-glycerol 3-phosphate (15-methyl-hexadecanoyl, iso-C17) + CoA  (cytosol)
   Genes: DHAF_RS19090 and (DHAF_RS11825 or DHAF_RS16870)

100. isoheptadecanoyl-1-acylglycerol-3-phosphate O-acyltransferase, EC 2.3.1.51
   1-isoheptadecanoyl-sn-glycerol 3-phosphate (15-methyl-hexadecanoyl, iso-C17) + fa11coa, Iso-C17:0 CoA Isoheptadecanoyl-CoA -> CoA + 1,2-diisoheptadecanoyl-sn-glycerol 3-phosphate (15-methyl-hexadecanoyl, iso-C17)  (cytosol)
   Genes: DHAF_RS16900

101. isoheptadecanoyl-phosphatidate cytidylyltransferase, EC 2.7.7.41
   CTP + H+ + 1,2-diisoheptadecanoyl-sn-glycerol 3-phosphate (15-methyl-hexadecanoyl, iso-C17) -> CDP-1,2-diisoheptadecanoylglycerol (15-methyl-hexadecanoyl, iso-C17) + Diphosphate  (cytosol)
   Genes: DHAF_RS18490

102. isoheptadecanoyl-CDPdiacylglycerolsn-glycerol-3-phosphate 3-phosphatidyltransferase, EC 2.7.8.5
   CDP-1,2-diisoheptadecanoylglycerol (15-methyl-hexadecanoyl, iso-C17) + Glycerol 3-phosphate -> CMP + H+ + Phosphatidylglycerophosphate (15-methyl-hexadecanoyl, iso-C17)  (cytosol)
   Genes: DHAF_RS15570

103. isoheptadecanoyl-Phosphatidylglycerophosphate phosphohydrolase, EC 3.1.3.27
   H2O + Phosphatidylglycerophosphate (15-methyl-hexadecanoyl, iso-C17) -> Phosphatidylglycerol (15-methyl-hexadecanoyl, iso-C17) + phosphate  (cytosol)

104. isoheptadecanoyl-CDPdiacylglycerol-serine O-phosphatidyltransferase, EC 2.7.8.8
   CDP-1,2-diisoheptadecanoylglycerol (15-methyl-hexadecanoyl, iso-C17) + L-serine -> CMP + H+ + Phosphatidylserine (15-methyl-hexadecanoyl, iso-C17)  (cytosol)
   Genes: DHAF_RS15110

105. isoheptadecanoyl-phosphatidylserine decarboxylase, EC 4.1.1.65
   H+ + Phosphatidylserine (15-methyl-hexadecanoyl, iso-C17) -> CO2 + Phosphatidylethanolamine (15-methyl-hexadecanoyl, iso-C17)  (cytosol)
   Genes: DHAF_RS17655

106. glycerol-3-phosphate cytidylyltransferase, EC 2.7.7.39
   CTP + Glycerol 3-phosphate + H+ -> CDPglycerol + Diphosphate  (cytosol)

107. Glycerol-3-Phosphate Dehydrogenase (NAD), EC 1.1.1.94
   Glycerol 3-phosphate + NAD+ <-> Dihydroxyacetone phosphate + H+ + NADH  (cytosol)
   Genes: DHAF_RS16865

108. Alkaline Phosphatase, EC 3.1.3.1
   Dihydroxyacetone phosphate + H2O -> glycerone + phosphate  (cytosol)
   Genes: DHAF_RS04650

109. glycerol-3-phosphate dehydrogenase (NADP), EC 1.1.1.94
   Glycerol 3-phosphate + NADP+ -> Dihydroxyacetone phosphate + H+ + NADPH  (cytosol)
   Genes: DHAF_RS16865

110. diacylglycerol kinase (n-C12:0), EC 2.7.1.107
   1,2-Diacyl-sn-glycerol (didodecanoyl, n-C12:0) + ATP -> ADP + H+ + 1,2-didodecanoyl-sn-glycerol 3-phosphate  (cytosol)
   Genes: DHAF_RS21360

111. diacylglycerol kinase (n-C14:0), EC 2.7.1.107
   1,2-Diacyl-sn-glycerol (ditetradecanoyl, n-C14:0) + ATP -> ADP + H+ + 1,2-ditetradecanoyl-sn-glycerol 3-phosphate  (cytosol)
   Genes: DHAF_RS21360

112. diacylglycerol kinase (n-C14:1), EC 2.7.1.107
   1,2-Diacyl-sn-glycerol (ditetradec-7-enoyl, n-C14:1) + ATP -> ADP + H+ + 1,2-ditetradec-7-enoyl-sn-glycerol 3-phosphate  (cytosol)
   Genes: DHAF_RS21360

113. diacylglycerol kinase (n-C16:0), EC 2.7.1.107
   1,2-Diacyl-sn-glycerol (dihexadecanoyl, n-C16:0) + ATP -> ADP + H+ + 1,2-dihexadecanoyl-sn-glycerol 3-phosphate  (cytosol)
   Genes: DHAF_RS21360

114. diacylglycerol kinase (n-C16:1), EC 2.7.1.107
   1,2-Diacyl-sn-glycerol (dihexadec-9-enoyl, n-C16:1) + ATP -> ADP + H+ + 1,2-dihexadec-9-enoyl-sn-glycerol 3-phosphate  (cytosol)
   Genes: DHAF_RS21360

115. diacylglycerol kinase (n-C18:0), EC 2.7.1.107
   1,2-Diacyl-sn-glycerol (dioctadecanoyl, n-C18:0) + ATP -> ADP + H+ + 1,2-dioctadecanoyl-sn-glycerol 3-phosphate  (cytosol)
   Genes: DHAF_RS21360

116. diacylglycerol kinase (n-C18:1), EC 2.7.1.107
   1,2-Diacyl-sn-glycerol (dioctadec-11-enoyl, n-C18:1) + ATP -> ADP + H+ + 1,2-dioctadec-11-enoyl-sn-glycerol 3-phosphate  (cytosol)
   Genes: DHAF_RS21360

117. anteisoheptadecanoyl-Diacylglycerol kinase, EC 2.7.1.107
   1,2-Dianteisoheptadecanoyl-sn-glycerol + ATP -> ADP + H+ + 1,2-dianteisoheptadecanoyl-sn-glycerol 3-phosphate (14-methyl-hexadecanoyl, anteiso-C17)  (cytosol)
   Genes: DHAF_RS21360

118. anteisopentadecanoyl-Diacylglycerol kinase, EC 2.7.1.107
   1,2-Dianteisopentadecanoyl-sn-glycerol + ATP -> ADP + H+ + 1,2-dianteisopentadecanoyl-sn-glycerol 3-phosphate (12-methyl-tetradecanoyl, anteiso-C15)  (cytosol)
   Genes: DHAF_RS21360

119. isoheptadecanoyl-Diacylglycerol kinase, EC 2.7.1.107
   1,2-Diisoheptadecanoyl-sn-glycerol + ATP -> ADP + H+ + 1,2-diisoheptadecanoyl-sn-glycerol 3-phosphate (15-methyl-hexadecanoyl, iso-C17)  (cytosol)
   Genes: DHAF_RS21360

120. isohexadecanoyl-Diacylglycerol kinase, EC 2.7.1.107
   1,2-Diisohexadecanoyl-sn-glycerol + ATP -> ADP + H+ + 1,2-diisohexadecanoyl-sn-glycerol 3-phosphate (14-methyl-pentadecanoyl, iso-C16)  (cytosol)
   Genes: DHAF_RS21360

121. isopentadecanoyl-Diacylglycerol kinase, EC 2.7.1.107
   1,2-Diisopentadecanoyl-sn-glycerol + ATP -> ADP + H+ + 1,2-diisopentadecanoyl-sn-glycerol 3-phosphate (13-methyl-tetradecanoyl, iso-C15)  (cytosol)
   Genes: DHAF_RS21360

122. isotetradecanoyl-Diacylglycerol kinase, EC 2.7.1.107
   1,2-Diisotetradecanoyl-sn-glycerol + ATP -> ADP + H+ + 1,2-diisotetradecanoyl-sn-glycerol 3-phosphate (12-methyl-tridecanoyl, iso-C14)  (cytosol)
   Genes: DHAF_RS21360

123. Lysophospholipase L1 (2-acylglycerophosphoethanolamine, n-C12:0), EC 3.1.1.5
   1-Acyl-sn-glycero-3-phosphoethanolamine (n-C12:0) + H2O -> laurate + sn-Glycero-3-phosphoethanolamine + H+  (cytosol)
   Genes: DHAF_RS01950

124. Lysophospholipase L1 (2-acylglycerophosphoethanolamine, n-C14:0), EC 3.1.1.5
   1-Acyl-sn-glycero-3-phosphoethanolamine (n-C14:0) + H2O -> sn-Glycero-3-phosphoethanolamine + H+ + tetradecanoate (n-C14:0)  (cytosol)
   Genes: DHAF_RS01950

125. Lysophospholipase L1 (2-acylglycerophosphoethanolamine, n-C14:1), EC 3.1.1.5
   1-Acyl-sn-glycero-3-phosphoethanolamine (n-C14:1) + H2O -> sn-Glycero-3-phosphoethanolamine + H+ + tetradecenoate (n-C14:1)  (cytosol)
   Genes: DHAF_RS01950

126. Lysophospholipase L1 (2-acylglycerophosphoethanolamine, n-C16:0), EC 3.1.1.5
   1-Acyl-sn-glycero-3-phosphoethanolamine (n-C16:0) + H2O -> sn-Glycero-3-phosphoethanolamine + H+ + Hexadecanoate (n-C16:0)  (cytosol)
   Genes: DHAF_RS01950

127. Lysophospholipase L1 (2-acylglycerophosphoethanolamine, n-C16:1), EC 3.1.1.5
   1-Acyl-sn-glycero-3-phosphoethanolamine (n-C16:1) + H2O -> sn-Glycero-3-phosphoethanolamine + H+ + Hexadecenoate (n-C16:1)  (cytosol)
   Genes: DHAF_RS01950

128. Lysophospholipase L1 (2-acylglycerophosphoethanolamine, n-C18:0), EC 3.1.1.5
   1-Acyl-sn-glycero-3-phosphoethanolamine (n-C18:0) + H2O -> sn-Glycero-3-phosphoethanolamine + H+ + octadecanoate (n-C18:0)  (cytosol)
   Genes: DHAF_RS01950

129. Lysophospholipase L1 (2-acylglycerophosphoethanolamine, n-C18:1), EC 3.1.1.5
   1-Acyl-sn-glycero-3-phosphoethanolamine (n-C18:1) + H2O -> sn-Glycero-3-phosphoethanolamine + H+ + octadecenoate (n-C18:1)  (cytosol)
   Genes: DHAF_RS01950

130. Lysophospholipase L1 (2-acylglycerophosphoglycerol, n-C12:0), EC 3.1.1.5
   1-Acyl-sn-glycero-3-phosphoglycerol (n-C12:0) + H2O -> laurate + Glycerophosphoglycerol + H+  (cytosol)
   Genes: DHAF_RS01950

131. Lysophospholipase L1 (2-acylglycerophosphoglycerol, n-C14:0), EC 3.1.1.5
   1-Acyl-sn-glycero-3-phosphoglycerol (n-C14:0) + H2O -> Glycerophosphoglycerol + H+ + tetradecanoate (n-C14:0)  (cytosol)
   Genes: DHAF_RS01950

132. Lysophospholipase L1 (2-acylglycerophosphoglycerol, n-C14:1), EC 3.1.1.5
   1-Acyl-sn-glycero-3-phosphoglycerol (n-C14:1) + H2O -> Glycerophosphoglycerol + H+ + tetradecenoate (n-C14:1)  (cytosol)
   Genes: DHAF_RS01950

133. Lysophospholipase L1 (2-acylglycerophosphoglycerol, n-C16:0), EC 3.1.1.5
   1-Acyl-sn-glycero-3-phosphoglycerol (n-C16:0) + H2O -> Glycerophosphoglycerol + H+ + Hexadecanoate (n-C16:0)  (cytosol)
   Genes: DHAF_RS01950

134. Lysophospholipase L1 (2-acylglycerophosphoglycerol, n-C16:1), EC 3.1.1.5
   1-Acyl-sn-glycero-3-phosphoglycerol (n-C16:1) + H2O -> Glycerophosphoglycerol + H+ + Hexadecenoate (n-C16:1)  (cytosol)
   Genes: DHAF_RS01950

135. Lysophospholipase L1 (2-acylglycerophosphoglycerol, n-C18:0), EC 3.1.1.5
   1-Acyl-sn-glycero-3-phosphoglycerol (n-C18:0) + H2O -> Glycerophosphoglycerol + H+ + octadecanoate (n-C18:0)  (cytosol)
   Genes: DHAF_RS01950

136. Lysophospholipase L1 (2-acylglycerophosphoglycerol, n-C18:1), EC 3.1.1.5
   1-Acyl-sn-glycero-3-phosphoglycerol (n-C18:1) + H2O -> Glycerophosphoglycerol + H+ + octadecenoate (n-C18:1)  (cytosol)
   Genes: DHAF_RS01950

137. Lysophospholipase L2 (2-acylglycerophosphotidate, n-C12:0), EC 3.1.1.5
   2-dodecanoyl-sn-glycerol 3-phosphate + H2O -> laurate + Glycerol 3-phosphate + 2 H+  (cytosol)
   Genes: DHAF_RS01950

138. Lysophospholipase L2 (2-acylglycerophosphotidate, n-C14:0), EC 3.1.1.5
   2-tetradecanoyl-sn-glycerol 3-phosphate + H2O -> Glycerol 3-phosphate + 2 H+ + tetradecanoate (n-C14:0)  (cytosol)
   Genes: DHAF_RS01950

139. Lysophospholipase L2 (2-acylglycerophosphotidate, n-C14:1), EC 3.1.1.5
   2-tetradec-7-enoyl-sn-glycerol 3-phosphate + H2O -> Glycerol 3-phosphate + 2 H+ + tetradecenoate (n-C14:1)  (cytosol)
   Genes: DHAF_RS01950

140. Lysophospholipase L2 (2-acylglycerophosphotidate, n-C16:0), EC 3.1.1.5
   2-hexadecanoyl-sn-glycerol 3-phosphate + H2O -> Glycerol 3-phosphate + 2 H+ + Hexadecanoate (n-C16:0)  (cytosol)
   Genes: DHAF_RS01950

141. Lysophospholipase L2 (2-acylglycerophosphotidate, n-C16:1), EC 3.1.1.5
   2-hexadec-9-enoyl-sn-glycerol 3-phosphate + H2O -> Glycerol 3-phosphate + 2 H+ + Hexadecenoate (n-C16:1)  (cytosol)
   Genes: DHAF_RS01950

142. Lysophospholipase L2 (2-acylglycerophosphotidate, n-C18:0), EC 3.1.1.5
   2-octadecanoyl-sn-glycerol 3-phosphate + H2O -> Glycerol 3-phosphate + 2 H+ + octadecanoate (n-C18:0)  (cytosol)
   Genes: DHAF_RS01950

143. Lysophospholipase L2 (2-acylglycerophosphotidate, n-C18:1), EC 3.1.1.5
   2-octadec-11-enoyl-sn-glycerol 3-phosphate + H2O -> Glycerol 3-phosphate + 2 H+ + octadecenoate (n-C18:1)  (cytosol)
   Genes: DHAF_RS01950

144. Lysophospholipase L2 (2-acylglycerophosphoethanolamine, n-C12:0), EC 3.1.1.5
   2-Acyl-sn-glycero-3-phosphoethanolamine (n-C12:0) + H2O -> laurate + sn-Glycero-3-phosphoethanolamine + H+  (cytosol)
   Genes: DHAF_RS01950

145. Lysophospholipase L2 (2-acylglycerophosphoethanolamine, n-C14:0), EC 3.1.1.5
   2-Acyl-sn-glycero-3-phosphoethanolamine (n-C14:0) + H2O -> sn-Glycero-3-phosphoethanolamine + H+ + tetradecanoate (n-C14:0)  (cytosol)
   Genes: DHAF_RS01950

146. Lysophospholipase L2 (2-acylglycerophosphoethanolamine, n-C14:1), EC 3.1.1.5
   2-Acyl-sn-glycero-3-phosphoethanolamine (n-C14:1) + H2O -> sn-Glycero-3-phosphoethanolamine + H+ + tetradecenoate (n-C14:1)  (cytosol)
   Genes: DHAF_RS01950

147. Lysophospholipase L2 (2-acylglycerophosphoethanolamine, n-C16:0), EC 3.1.1.5
   2-Acyl-sn-glycero-3-phosphoethanolamine (n-C16:0) + H2O -> sn-Glycero-3-phosphoethanolamine + H+ + Hexadecanoate (n-C16:0)  (cytosol)
   Genes: DHAF_RS01950

148. Lysophospholipase L2 (2-acylglycerophosphoethanolamine, n-C16:1), EC 3.1.1.5
   2-Acyl-sn-glycero-3-phosphoethanolamine (n-C16:1) + H2O -> sn-Glycero-3-phosphoethanolamine + H+ + Hexadecenoate (n-C16:1)  (cytosol)
   Genes: DHAF_RS01950

149. Lysophospholipase L2 (2-acylglycerophosphoethanolamine, n-C18:0), EC 3.1.1.5
   2-Acyl-sn-glycero-3-phosphoethanolamine (n-C18:0) + H2O -> sn-Glycero-3-phosphoethanolamine + H+ + octadecanoate (n-C18:0)  (cytosol)
   Genes: DHAF_RS01950

150. Lysophospholipase L2 (2-acylglycerophosphoethanolamine, n-C18:1), EC 3.1.1.5
   2-Acyl-sn-glycero-3-phosphoethanolamine (n-C18:1) + H2O -> sn-Glycero-3-phosphoethanolamine + H+ + octadecenoate (n-C18:1)  (cytosol)
   Genes: DHAF_RS01950

151. Lysophospholipase L2 (2-acylglycerophosphoglycerol, n-C12:0), EC 3.1.1.5
   2-Acyl-sn-glycero-3-phosphoglycerol (n-C12:0) + H2O -> laurate + Glycerophosphoglycerol + H+  (cytosol)
   Genes: DHAF_RS01950

152. Lysophospholipase L2 (2-acylglycerophosphoglycerol, n-C14:0), EC 3.1.1.5
   2-Acyl-sn-glycero-3-phosphoglycerol (n-C14:0) + H2O -> Glycerophosphoglycerol + H+ + tetradecanoate (n-C14:0)  (cytosol)
   Genes: DHAF_RS01950

153. Lysophospholipase L2 (2-acylglycerophosphoglycerol, n-C14:1), EC 3.1.1.5
   2-Acyl-sn-glycero-3-phosphoglycerol (n-C14:1) + H2O -> Glycerophosphoglycerol + H+ + tetradecenoate (n-C14:1)  (cytosol)
   Genes: DHAF_RS01950

154. Lysophospholipase L2 (2-acylglycerophosphoglycerol, n-C16:0), EC 3.1.1.5
   2-Acyl-sn-glycero-3-phosphoglycerol (n-C16:0) + H2O -> Glycerophosphoglycerol + H+ + Hexadecanoate (n-C16:0)  (cytosol)
   Genes: DHAF_RS01950

155. Lysophospholipase L2 (2-acylglycerophosphoglycerol, n-C16:1), EC 3.1.1.5
   2-Acyl-sn-glycero-3-phosphoglycerol (n-C16:1) + H2O -> Glycerophosphoglycerol + H+ + Hexadecenoate (n-C16:1)  (cytosol)
   Genes: DHAF_RS01950

156. Lysophospholipase L2 (2-acylglycerophosphoglycerol, n-C18:0), EC 3.1.1.5
   2-Acyl-sn-glycero-3-phosphoglycerol (n-C18:0) + H2O -> Glycerophosphoglycerol + H+ + octadecanoate (n-C18:0)  (cytosol)
   Genes: DHAF_RS01950

157. Lysophospholipase L2 (2-acylglycerophosphoglycerol, n-C18:1), EC 3.1.1.5
   2-Acyl-sn-glycero-3-phosphoglycerol (n-C18:1) + H2O -> Glycerophosphoglycerol + H+ + octadecenoate (n-C18:1)  (cytosol)
   Genes: DHAF_RS01950